De Novo Triacylglycerol Biosynthesis TG(20:1(11Z)/16:1(9Z)/22:5(7Z,10Z,13Z,16Z,19Z)) (SMP0155387, PW157056)

Organism: Bos taurus
Category: Metabolite Pathway / Metabolic
Propagated by homology from SMP0022707

Reactions among these elements:
1. Dihydroxyacetone phosphate + NADH => Glycerol 3-phosphate + NAD; catalysed by Glycerol-3-phosphate dehydrogenase [NAD(+)], cytoplasmic (GPD1)
2. Gondoyl-CoA + Glycerol 3-phosphate => Coenzyme A + LysoPA(20:1(11Z)/0:0); catalysed by Glycerol-3-phosphate acyltransferase (GNPAT)
3. LysoPA(20:1(11Z)/0:0) + Palmitoleyl-CoA => Coenzyme A + PA(20:1(11Z)/16:1(9Z)); catalysed by 1-Acyl-sn-glycerol-3-phosphate acyltransferase
4. PA(20:1(11Z)/16:1(9Z)) + Water => DG(20:1(11Z)/16:1(9Z)/0:0) + Phosphate; catalysed by Phosphatidate phosphatase
5. DG(20:1(11Z)/16:1(9Z)/0:0) + Clupanodonoyl-CoA => TG(20:1(11Z)/16:1(9Z)/22:5(7Z,10Z,13Z,16Z,19Z)) + Coenzyme A; catalysed by Diacylglycerol O-acyltransferase

Proteins:
Glycerol-3-phosphate dehydrogenase [NAD(+)], cytoplasmic (GPD1, Q5EA88)

Metabolites:
Clupanodonoyl-CoA; Coenzyme A; DG(20:1(11Z)/16:1(9Z)/0:0); Dihydroxyacetone phosphate; Glycerol 3-phosphate; Gondoyl-CoA; Hydrogen Ion; LysoPA(20:1(11Z)/0:0); NAD; NADH; PA(20:1(11Z)/16:1(9Z)); Palmitoleyl-CoA; Phosphate; TG(20:1(11Z)/16:1(9Z)/22:5(7Z,10Z,13Z,16Z,19Z)); Water

Description:
A triglyceride (TG, triacylglycerol, TAG, or triacylglyceride) is an ester derived from glycerol and three fatty acids. Triglycerides are the main constituents of body fat in humans and other animals, as well as vegetable fat. They are also present in the blood to enable the bidirectional transference of adipose fat and blood glucose from the liver, and are a major component of human skin oils. (Wikipedia) De novo biosynthesis of triglycerides is also known as the phosphatidic acid pathway, and it is mainly associated with the liver and adipose tissue. All membrane-localized enzymes are coloured dark green in the image. First, dihydroxyacetone phosphate (or glycerone phosphate) from glycolysis is used by the cytosolic enzyme glycerol-3-phosphate dehydrogenase [NAD(+)] to synthesize sn-glycerol 3-phosphate. Second, the mitochondrial outer membrane enzyme glycerol-3-phosphate acyltransferase esterifies an acyl-group to the sn-1 position of sn-glycerol 3-phosphate to form 1-acyl-sn-glycerol 3-phosphate (lysophosphatidic acid or LPA). The next three steps are localized to the endoplasmic reticulum membrane. The enzyme 1-acyl-sn-glycerol-3-phosphate acyltransferase converts LPA into phosphatidic acid (1,2-diacyl-sn-glycerol 3-phosphate) by esterifying an acyl-group to the sn-2 position of the glycerol backbone. Next, magnesium-dependent phosphatidate phosphatase catalyzes the conversion of phosphatidic acid into diacylglycerol. Last, the enzyme diacylglycerol O-acyltransferase synthesizes triacylglycerol from diacylglycerol and a fatty acyl-CoA.

References:
PMID 16305752, PMID 16276094, PMID 11860120, PMID 19393038, PMID 11827942, PMID 12077321